One subsystem of iOR363 (SystemsBioinformatics/ecmtool), a genome-scale metabolic model of an organism or community that the file does not name: 4 reactions and 5 genes.
The model file names no subsystems; reactions are grouped by the subsystem or pathway that their identifiers have in BiGG, VMH, KEGG or MetaCyc, so a group may be only a fragment of its pathway.

reaction | equation | compartment | EC | gene rule | PMID
phosphoglycerate dehydrogenase reversible | 3pg + nad <=> 3php + h + nadh | cytoplasm | - | RHE_CH03454 or RHE_PF00379 | -
Threonine Aldolase | thr-L <=> acald + gly | cytoplasm | - | RHE_CH03568 | -
glycine hydroxymethyltransferase | ser-L + thf => gly + h2o + mlthf | cytoplasm | - | RHE_CH01508 | -
aspartate kinase, irreversible | asp-L + atp => 4pasp + adp | cytoplasm | - | RHE_CH03758 | -

Genes: RHE_CH03454, RHE_PF00379, RHE_CH03568, RHE_CH01508, RHE_CH03758

Subsystem: Glycine, serine, alanine, and threonine metabolism